28091.9 (emmamglass/Bacterial_Pathogens_GENRE_Database): Pentose phosphate pathway
Organism: Neisseria weaveri
18 reactions and 20 genes.
The model file names no subsystems; reactions are grouped by the subsystem or pathway that their identifiers have in BiGG, VMH, KEGG or MetaCyc, so a group may be only a fragment of its pathway.
Gene identifiers with a prefix, such as tni:TVNIR_3182, appear to be sequence matches in KEGG and can belong to other species.

1. ATP:(R)-glycerate 2-phosphotransferase, EC 2.7.1.-, 2.7.1.165, 2.7.1.31
   Glycerate + ATP <=> 2-Phospho-D-glycerate + ADP + H+  (cytosol)
   Genes: tni:TVNIR_3182 or nwe:SAMEA3174300_0765

2. 2-Dehydro-3-Deoxy-D-Gluconate-6-Phosphate D-Glyceraldehyde-3-Phosphate-Lyase, EC 4.1.2.-, 4.1.2.14
   2-Keto-3-deoxy-6-phosphogluconate <=> Pyruvate + Glyceraldehyde3-phosphate  (cytosol)
   Genes: nwe:SAMEA3174300_0205

3. Transaldolase, EC 2.2.1.2
   Glyceraldehyde3-phosphate + Sedoheptulose7-phosphate <=> D-fructose-6-phosphate + D-Erythrose4-phosphate  (cytosol)
   Genes: nwe:SAMEA3174300_0068

4. D-Fructose 6-phosphate:D-glyceraldehyde-3-phosphate glycolaldehyde transferase, EC 2.2.1.1
   D-Xylulose5-phosphate + D-Erythrose4-phosphate <=> Glyceraldehyde3-phosphate + 6-O-phosphonato-beta-D-fructofuranose  (cytosol)
   Genes: nwe:SAMEA3174300_1203

5. Transketolase, EC 2.2.1.1
   D-Xylulose5-phosphate + alpha-D-Ribose 5-phosphate <=> Glyceraldehyde3-phosphate + Sedoheptulose7-phosphate  (cytosol)
   Genes: nwe:SAMEA3174300_1203

6. 2-Deoxy-D-Ribose-5-Phosphate Acetaldehyde-Lyase (D-Glyceraldehyde-3-Phosphate-Forming), EC 4.1.2.4
   deoxyribose-5-phosphate <=> Acetaldehyde + Glyceraldehyde3-phosphate  (cytosol)
   Genes: tid:Thein_0176

7. Ribokinase, EC 2.7.1.15
   D-Ribose + ATP <=> ADP + H+ + ribose-5-phosphate  (cytosol)
   Genes: pmr:PMI1528 or nwe:SAMEA3174300_0324

8. 5-phosphoribose isomerase, EC 5.3.1.6
   ribose-5-phosphate <=> D-Ribulose5-phosphate  (cytosol)
   Genes: nwe:SAMEA3174300_1163 or dca:Desca_2643

9. Erythrose-4-Phosphate Epimerase, EC 5.1.3.1
   D-Ribulose5-phosphate <=> D-Xylulose5-phosphate  (cytosol)
   Genes: nwe:SAMEA3174300_0855

10. Phosphogluconate Dehydrogenase (Decarboxylating), EC 1.1.1.351, 1.1.1.44
   NADP + 6-Phospho-D-gluconate <=> NADPH + CO2 + D-Ribulose5-phosphate  (cytosol)
   Genes: nwe:SAMEA3174300_1762

11. 5-phosphoribose pyrophosphorylase, EC 2.7.6.1
   ATP + ribose-5-phosphate <=> AMP + H+ + PRPP  (cytosol)
   Genes: nwe:SAMEA3174300_0293

12. Deoxyribokinase, EC 2.7.1.15
   deoxyribose-5-phosphate + ADP + H+ <=> Thyminose + ATP  (cytosol)
   Genes: pmr:PMI1528 or nwe:SAMEA3174300_0324

13. 2-amino-2-deoxy-D-gluconate ammonia-lyase, EC 4.3.1.9
   Glucosaminate => NH3 + 2-keto-3-deoxygluconate  (cytosol)
   Genes: nwe:SAMEA3174300_0977

14. ATP:2-dehydro-3-deoxy-D-gluconate 6-phosphotransferase, EC 2.7.1.45
   2-keto-3-deoxygluconate + ATP <=> 2-Dehydro-3-deoxy-D-galactonate 6-phosphate + ADP + H+  (cytosol)
   Genes: llp:GH975_03455

15. Phosphoglucomutase, EC 5.4.2.2, 5.4.2.7
   Ribose 1-phosphate <=> alpha-D-Ribose 5-phosphate  (cytosol)
   Genes: salx:SALLE_v1c03860 or nwe:SAMEA3174300_0446

16. 6-phosphoglucose dehydrogenase, EC 1.1.1.49
   NADP + beta-D-Glucose 6-phosphate <=> NADPH + H+ + 6-phospho-D-glucono-1-5-lactone  (cytosol)
   Genes: nwe:SAMEA3174300_0207

17. 6-Phosphogluconolactonase, EC 3.1.1.31
   6-phospho-D-glucono-1-5-lactone + H2O <=> H+ + 6-Phospho-D-gluconate  (cytosol)
   Genes: nwe:SAMEA3174300_0208

18. 6-Phospho-D-gluconate hydro-lyase(2-dehydro-3-deoxy-6-phospho-D-gluconate-forming), EC 4.2.1.12
   6-Phospho-D-gluconate => H2O + 2-Dehydro-3-deoxy-D-galactonate 6-phosphate  (cytosol)
   Genes: nwe:SAMEA3174300_0206

Genes: nwe:SAMEA3174300_0068, tni:TVNIR_3182, nwe:SAMEA3174300_0765, nwe:SAMEA3174300_1163, dca:Desca_2643, nwe:SAMEA3174300_0205, llp:GH975_03455, pmr:PMI1528, nwe:SAMEA3174300_0324, nwe:SAMEA3174300_0977, nwe:SAMEA3174300_0206, salx:SALLE_v1c03860, nwe:SAMEA3174300_0446, nwe:SAMEA3174300_0208, nwe:SAMEA3174300_0855, nwe:SAMEA3174300_1203, nwe:SAMEA3174300_0207, nwe:SAMEA3174300_0293, nwe:SAMEA3174300_1762, tid:Thein_0176